SRR9206206.asm1 (Gibbons-Lab/2021_microbiome_course_data): Redox Metabolism
Organism: an organism or community that the file does not name
7 reactions and 7 genes.
The model file names no subsystems; reactions are grouped by the subsystem or pathway that their identifiers have in BiGG, VMH, KEGG or MetaCyc, so a group may be only a fragment of its pathway.

reaction | equation | compartment | EC | gene rule | PMID
Aldehyde dehydrogenase  formaldehyde  NAD | Formaldehyde + H2O + NAD+ => Formate + 2 H+ + NADH | cytosol | 1.2.1.46 | k141_1015_117 or k141_518_66 | -
CYTBD2 | 2 H+ [cytosol] + Menaquinol 8 [cytosol] + 0.5 O2 [cytosol] => H2O [cytosol] + 2 H+ [extracellular space] + Menaquinone 8 [cytosol] | several | - | k141_336_83 | -
MYCTR | 2 Mycothiol (reduced) + NADP+ <=> H+ + Mycothiol (oxidized - dimer) + NADPH | cytosol | - | k141_1427_31 | -
MYCTR2 | Oxidized glutathione + 2 Mycothiol (reduced) => 2 Reduced glutathione + Mycothiol (oxidized - dimer) | cytosol | - | k141_1427_31 | -
Nitronate Monooxygenase | Ethanolamine + Reduced FMN + O2 => Acetaldehyde + FMN C17H19N4O9P + Nitrite + 6 H+ | cytosol | - | k141_1427_44 or k141_67_99 | -
CMCBTFL | Carboxymycobactin T (R=8 carbon, final carbon is carboxyl group) [cytosol] + Iron (Fe3+) [extracellular space] => Iron(III) chelated carboxymycobactin T (R=8 carbon, final carbon is carboxyl group) [cytosol] | several | - | k141_1825_91 | -
CMCBTFU | Iron(III) chelated carboxymycobactin T (R=8 carbon, final carbon is carboxyl group) => Carboxymycobactin T (R=8 carbon, final carbon is carboxyl group) + Iron (Fe3+) + H+ | cytosol | - | k141_1825_91 | -